One subsystem of 1261063.4 (emmamglass/bacterialvaginosis_interactions), a genome-scale metabolic model of Gardnerella pickettii JCP8017B: 11 reactions and 12 genes.
The model file names no subsystems; reactions are grouped by the subsystem or pathway that their identifiers have in BiGG, VMH, KEGG or MetaCyc, so a group may be only a fragment of its pathway.
Gene identifiers with a prefix, such as gvg:HMPREF0421_20316, appear to be sequence matches in KEGG and can belong to other species.

1. ATP:L-homoserine O-phosphotransferase, EC 2.7.1.39
   L-Homoserine + ATP -> O-Phospho-L-homoserine + ADP + H+  (cytosol)
   Genes: gvg:HMPREF0421_20316 or gvh:HMPREF9231_1047

2. O-Phospho-L-homoserine phospho-lyase (adding water), EC 4.2.3.1, 4.2.99.2
   H2O + O-Phospho-L-homoserine -> L-Threonine + Phosphate  (cytosol)
   Genes: gvh:HMPREF9231_0704

3. Aspartate Kinase, EC 2.7.2.4
   L-Aspartate + ATP <-> 4-Phospho-L-aspartate + ADP  (cytosol)
   Genes: gvg:HMPREF0421_20042 or blo:BL0493

4. Aspartate-Semialdehyde Dehydrogenase, EC 1.2.1.11
   NADPH + H+ + 4-Phospho-L-aspartate <-> NADP + Phosphate + L-Aspartate4-semialdehyde  (cytosol)
   Genes: kci:CKCE_0405 or gvg:HMPREF0421_20040

5. Homoserine Dehydrogenase, EC 1.1.1.3
   NAD + L-Homoserine <-> L-Aspartate4-semialdehyde + NADH + H+  (cytosol)
   Genes: gvh:HMPREF9231_1241

6. Homoserine Dehydrogenase, EC 1.1.1.3
   NADP + L-Homoserine <-> NADPH + H+ + L-Aspartate4-semialdehyde  (cytosol)
   Genes: gvh:HMPREF9231_1241

7. Creatine amidinohydrolase, EC 3.5.3.3
   Creatine + H2O -> Urea + Sarcosine  (cytosol)
   Genes: bph:Bphy_6284

8. L-O-Phosphoserine phosphohydrolase, EC 3.1.3.3
   phosphoserine + H2O -> Phosphate + L-Serine  (cytosol)
   Genes: gvg:HMPREF0421_20795

9. L-Serine Ammonia-Lyase, EC 4.2.1.13, 4.3.1.17, 4.3.1.19
   L-Serine -> Pyruvate + NH3  (cytosol)
   Genes: gvg:HMPREF0421_20456

10. L-Serine Hydro-Lyase [Adding 1-C-(Indol-3-Yl)Glycerol 3-Phosphate; L-Tryptophan And Glyceraldehyde-3-Phosphate-Forming], EC 4.2.1.20
   L-Serine + Indoleglycerol phosphate <-> H2O + L-Tryptophan + Glyceraldehyde3-phosphate  (cytosol)

11. R09800, EC 3.5.4.44
   Ectoine + H2O <-> (2S)-2-acetamido-4-aminobutanoate  (cytosol)
   Genes: rsq:Rsph17025_3177

Subsystem: Glycine, serine and threonine metabolism